One subsystem of ecHuman-basic (HanhanXioyoge/ECOMAP), a genome-scale metabolic model of Homo sapiens: 5878 reactions and 651 genes (part 4 of 26).
The model file names no subsystems; reactions are grouped by the subsystem or pathway that their identifiers have in BiGG, VMH, KEGG or MetaCyc, so a group may be only a fragment of its pathway.

- GSH [cytosol] + HCO3- [cytosol] + taurocholate [extracellular] -> GSH [extracellular] + HCO3- [extracellular] + taurocholate [cytosol]. MAR01877, encoded by SLC7A9 or SLCO1A2 or SLCO1B3.
- 10-HETE [cytosol] + GSH [extracellular] + HCO3- [extracellular] -> 10-HETE [extracellular] + GSH [cytosol] + HCO3- [cytosol]. Resistance-Nodulation-Cell Division (Rnd) Tcdb:2.A.60.1.2 (reversible), encoded by SLCO2A1.
- 10-HETE [extracellular] + glutathionyl-leukotriene C4 [cytosol] + HCO3- [cytosol] -> 10-HETE [cytosol] + glutathionyl-leukotriene C4 [extracellular] + HCO3- [extracellular]. Resistance-Nodulation-Cell Division (Rnd) Tcdb:2.A.60.1.5, encoded by SLCO1B1.
- 10-HETE [cytosol] + glutathionyl-leukotriene C4 [extracellular] + HCO3- [extracellular] -> 10-HETE [extracellular] + glutathionyl-leukotriene C4 [cytosol] + HCO3- [cytosol]. Resistance-Nodulation-Cell Division (Rnd) Tcdb:2.A.60.1.5 (reversible), encoded by SLCO1B1.
- 10-HETE [extracellular] + HCO3- [cytosol] + S-glutathionyl-2-4-dinitrobenzene [cytosol] -> 10-HETE [cytosol] + HCO3- [extracellular] + S-glutathionyl-2-4-dinitrobenzene [extracellular]. Resistance-Nodulation-Cell Division (Rnd) Tcdb:2.A.60.1.5, encoded by SLCO1B1.
- 10-HETE [cytosol] + HCO3- [extracellular] + S-glutathionyl-2-4-dinitrobenzene [extracellular] -> 10-HETE [extracellular] + HCO3- [cytosol] + S-glutathionyl-2-4-dinitrobenzene [cytosol]. Resistance-Nodulation-Cell Division (Rnd) Tcdb:2.A.60.1.5 (reversible), encoded by SLCO1B1.
- 10-HETE [extracellular] + HCO3- [cytosol] + S-glutathionyl-ethacrynic acid [cytosol] -> 10-HETE [cytosol] + HCO3- [extracellular] + S-glutathionyl-ethacrynic acid [extracellular]. Resistance-Nodulation-Cell Division (Rnd) Tcdb:2.A.60.1.5, encoded by SLCO1B1.
- 10-HETE [cytosol] + HCO3- [extracellular] + S-glutathionyl-ethacrynic acid [extracellular] -> 10-HETE [extracellular] + HCO3- [cytosol] + S-glutathionyl-ethacrynic acid [cytosol]. Resistance-Nodulation-Cell Division (Rnd) Tcdb:2.A.60.1.5 (reversible), encoded by SLCO1B1.
- 10-HETE [extracellular] + GSH [cytosol] + HCO3- [cytosol] -> 10-HETE [cytosol] + GSH [extracellular] + HCO3- [extracellular]. Resistance-Nodulation-Cell Division (Rnd) Tcdb:2.A.60.1.2, encoded by SLCO2A1.
- 10-HETE [extracellular] <-> 10-HETE [cytosol]. Organic Anion Transporter 5 Utilized Transport, encoded by SLC22A10.
- 10-HETE [cytosol] + ATP [cytosol] + H2O [cytosol] -> 10-HETE [extracellular] + ADP [cytosol] + H+ [cytosol] + Pi [cytosol]. Transport of W-Hydroxyl Arachidonic Acid, Active Transport, no gene assigned.
- GSH [extracellular] + HCO3- [extracellular] + histamine [cytosol] -> GSH [cytosol] + HCO3- [cytosol] + histamine [extracellular]. (reversible), encoded by SLCO1A2 and SLCO1B3.
- GSH [cytosol] + HCO3- [cytosol] + taurochenodeoxycholate [extracellular] -> GSH [extracellular] + HCO3- [extracellular] + taurochenodeoxycholate [cytosol]. MAR01879, encoded by SLC7A9 or SLCO1A2 or SLCO1B3.
- GSH [extracellular] + HCO3- [extracellular] + lithocholate [cytosol] -> GSH [cytosol] + HCO3- [cytosol] + lithocholate [extracellular]. (reversible), encoded by SLCO1A2 and SLCO1B3.
- GSH [cytosol] -> GSH [extracellular]. Utilized Transport (EC 1.8.1.9), no gene assigned.
- GSH [extracellular] + HCO3- [extracellular] + taurolithocholate [cytosol] -> GSH [cytosol] + HCO3- [cytosol] + taurolithocholate [extracellular]. (reversible), encoded by SLCO1A2 and SLCO1B3.
- GSH [cytosol] + HCO3- [cytosol] + histamine [extracellular] -> GSH [extracellular] + HCO3- [extracellular] + histamine [cytosol]. MAR04436, encoded by SLCO1A2 and SLCO1B3.
- glycolithocholate [cytosol] + GSH [extracellular] + HCO3- [extracellular] -> glycolithocholate [extracellular] + GSH [cytosol] + HCO3- [cytosol]. (reversible), encoded by SLCO1A2 and SLCO1B3.
- glycolithocholate [extracellular] + 2 Na+ [extracellular] -> glycolithocholate [cytosol] + 2 Na+ [cytosol]. MAR05436, encoded by SLC10A1 or SLC10A2.
- glutathionyl-leukotriene C4 [extracellular] + glycolithocholate [cytosol] + HCO3- [extracellular] -> glutathionyl-leukotriene C4 [cytosol] + glycolithocholate [extracellular] + HCO3- [cytosol]. (reversible), encoded by SLCO1A2 and SLCO1B3.
- glutathionyl-leukotriene C4 [cytosol] + HCO3- [cytosol] + taurocholate [extracellular] -> glutathionyl-leukotriene C4 [extracellular] + HCO3- [extracellular] + taurocholate [cytosol]. MAR01889, encoded by SLC7A9 or SLCO1A2 or SLCO1B3.
- glutathionyl-leukotriene C4 [extracellular] + HCO3- [extracellular] + taurocholate [cytosol] -> glutathionyl-leukotriene C4 [cytosol] + HCO3- [cytosol] + taurocholate [extracellular]. (reversible), encoded by SLC7A9 or SLCO1A2 or SLCO1B3.
- glutathionyl-leukotriene C4 [cytosol] + HCO3- [cytosol] + taurochenodeoxycholate [extracellular] -> glutathionyl-leukotriene C4 [extracellular] + HCO3- [extracellular] + taurochenodeoxycholate [cytosol]. MAR01892, encoded by SLC7A9 or SLCO1A2 or SLCO1B3.
- glutathionyl-leukotriene C4 [extracellular] + HCO3- [extracellular] + taurochenodeoxycholate [cytosol] -> glutathionyl-leukotriene C4 [cytosol] + HCO3- [cytosol] + taurochenodeoxycholate [extracellular]. (reversible), encoded by SLC7A9 or SLCO1A2 or SLCO1B3.
- glutathionyl-leukotriene C4 [cytosol] + HCO3- [cytosol] + noradrenaline [extracellular] -> glutathionyl-leukotriene C4 [extracellular] + HCO3- [extracellular] + noradrenaline [cytosol]. MAR01898, encoded by SLC7A9 or SLCO1A2 or SLCO1B3.
- glutathionyl-leukotriene C4 [extracellular] + HCO3- [extracellular] + noradrenaline [cytosol] -> glutathionyl-leukotriene C4 [cytosol] + HCO3- [cytosol] + noradrenaline [extracellular]. (reversible), encoded by SLC7A9 or SLCO1A2 or SLCO1B3.
- glutathionyl-leukotriene C4 [cytosol] + HCO3- [cytosol] + serotonin [extracellular] -> glutathionyl-leukotriene C4 [extracellular] + HCO3- [extracellular] + serotonin [cytosol]. MAR01901, encoded by SLC7A9 or SLCO1A2 or SLCO1B3.
- glutathionyl-leukotriene C4 [extracellular] + HCO3- [extracellular] + serotonin [cytosol] -> glutathionyl-leukotriene C4 [cytosol] + HCO3- [cytosol] + serotonin [extracellular]. (reversible), encoded by SLC7A9 or SLCO1A2 or SLCO1B3.
- acetylcholine [extracellular] + glutathionyl-leukotriene C4 [cytosol] + HCO3- [cytosol] -> acetylcholine [cytosol] + glutathionyl-leukotriene C4 [extracellular] + HCO3- [extracellular]. MAR01904, encoded by SLC7A9 or SLCO1A2 or SLCO1B3.
- acetylcholine [cytosol] + ATP [cytosol] + H2O [cytosol] -> acetylcholine [extracellular] + ADP [cytosol] + H+ [cytosol] + Pi [cytosol]. Acetylcholine Secretion via Secretory Vesicle (ATP Driven), encoded by SLC18A3.
- acetylcholine [extracellular] + HCO3- [cytosol] + S-glutathionyl-2-4-dinitrobenzene [cytosol] -> acetylcholine [cytosol] + HCO3- [extracellular] + S-glutathionyl-2-4-dinitrobenzene [extracellular]. MAR01905, encoded by SLC7A9 or SLCO1A2 or SLCO1B3.
- acetylcholine [cytosol] + glutathionyl-leukotriene C4 [extracellular] + HCO3- [extracellular] -> acetylcholine [extracellular] + glutathionyl-leukotriene C4 [cytosol] + HCO3- [cytosol]. (reversible), encoded by SLC7A9 or SLCO1A2 or SLCO1B3.
- acetylcholine [extracellular] + HCO3- [cytosol] + S-glutathionyl-ethacrynic acid [cytosol] -> acetylcholine [cytosol] + HCO3- [extracellular] + S-glutathionyl-ethacrynic acid [extracellular]. MAR01906, encoded by SLC7A9 or SLCO1A2 or SLCO1B3.
- acetylcholine [cytosol] + HCO3- [extracellular] + S-glutathionyl-2-4-dinitrobenzene [extracellular] -> acetylcholine [extracellular] + HCO3- [cytosol] + S-glutathionyl-2-4-dinitrobenzene [cytosol]. (reversible), encoded by SLC7A9 or SLCO1A2 or SLCO1B3.
- acetylcholine [extracellular] + GSH [cytosol] + HCO3- [cytosol] -> acetylcholine [cytosol] + GSH [extracellular] + HCO3- [extracellular]. MAR06216, encoded by SLCO1A2 and SLCO1B3.
- acetylcholine [cytosol] + HCO3- [extracellular] + S-glutathionyl-ethacrynic acid [extracellular] -> acetylcholine [extracellular] + HCO3- [cytosol] + S-glutathionyl-ethacrynic acid [cytosol]. (reversible), encoded by SLC7A9 or SLCO1A2 or SLCO1B3.
- acetylcholine [cytosol] <-> acetylcholine [extracellular]. MAR06245, encoded by SLC22A2 or SLC22A3 or SLC22A1.
- HCO3- [cytosol] + taurocholate [extracellular] -> HCO3- [extracellular] + taurocholate [cytosol]. MAR01878, encoded by SLCO1A2 or SLCO4A1 or SLCO1B3 or SLCO1B1.
- HCO3- [extracellular] + S-glutathionyl-2-4-dinitrobenzene [extracellular] + taurocholate [cytosol] -> HCO3- [cytosol] + S-glutathionyl-2-4-dinitrobenzene [cytosol] + taurocholate [extracellular]. (reversible), encoded by SLC7A9 or SLCO1A2 or SLCO1B3.
- glycocholate [extracellular] + HCO3- [cytosol] + S-glutathionyl-ethacrynic acid [cytosol] -> glycocholate [cytosol] + HCO3- [extracellular] + S-glutathionyl-ethacrynic acid [extracellular]. MAR01885, encoded by SLC7A9 or SLCO1A2 or SLCO1B3.
- HCO3- [extracellular] + S-glutathionyl-ethacrynic acid [extracellular] + taurocholate [cytosol] -> HCO3- [cytosol] + S-glutathionyl-ethacrynic acid [cytosol] + taurocholate [extracellular]. (reversible), encoded by SLC7A9 or SLCO1A2 or SLCO1B3.
- HCO3- [cytosol] + S-glutathionyl-2-4-dinitrobenzene [cytosol] + taurocholate [extracellular] -> HCO3- [extracellular] + S-glutathionyl-2-4-dinitrobenzene [extracellular] + taurocholate [cytosol]. MAR01890, encoded by SLC7A9 or SLCO1A2 or SLCO1B3.
- HCO3- [extracellular] + S-glutathionyl-2-4-dinitrobenzene [extracellular] + taurochenodeoxycholate [cytosol] -> HCO3- [cytosol] + S-glutathionyl-2-4-dinitrobenzene [cytosol] + taurochenodeoxycholate [extracellular]. (reversible), encoded by SLC7A9 or SLCO1A2 or SLCO1B3.
- HCO3- [cytosol] + S-glutathionyl-ethacrynic acid [cytosol] + taurocholate [extracellular] -> HCO3- [extracellular] + S-glutathionyl-ethacrynic acid [extracellular] + taurocholate [cytosol]. MAR01891, encoded by SLC7A9 or SLCO1A2 or SLCO1B3.
- HCO3- [extracellular] + S-glutathionyl-ethacrynic acid [extracellular] + taurochenodeoxycholate [cytosol] -> HCO3- [cytosol] + S-glutathionyl-ethacrynic acid [cytosol] + taurochenodeoxycholate [extracellular]. (reversible), encoded by SLC7A9 or SLCO1A2 or SLCO1B3.
- HCO3- [cytosol] + S-glutathionyl-2-4-dinitrobenzene [cytosol] + taurochenodeoxycholate [extracellular] -> HCO3- [extracellular] + S-glutathionyl-2-4-dinitrobenzene [extracellular] + taurochenodeoxycholate [cytosol]. MAR01893, encoded by SLC7A9 or SLCO1A2 or SLCO1B3.
- HCO3- [extracellular] + noradrenaline [cytosol] + S-glutathionyl-2-4-dinitrobenzene [extracellular] -> HCO3- [cytosol] + noradrenaline [extracellular] + S-glutathionyl-2-4-dinitrobenzene [cytosol]. (reversible), encoded by SLC7A9 or SLCO1A2 or SLCO1B3.
- HCO3- [cytosol] + S-glutathionyl-ethacrynic acid [cytosol] + taurochenodeoxycholate [extracellular] -> HCO3- [extracellular] + S-glutathionyl-ethacrynic acid [extracellular] + taurochenodeoxycholate [cytosol]. MAR01894, encoded by SLC7A9 or SLCO1A2 or SLCO1B3.
- HCO3- [extracellular] + noradrenaline [cytosol] + S-glutathionyl-ethacrynic acid [extracellular] -> HCO3- [cytosol] + noradrenaline [extracellular] + S-glutathionyl-ethacrynic acid [cytosol]. (reversible), encoded by SLC7A9 or SLCO1A2 or SLCO1B3.
- HCO3- [cytosol] + noradrenaline [extracellular] + S-glutathionyl-2-4-dinitrobenzene [cytosol] -> HCO3- [extracellular] + noradrenaline [cytosol] + S-glutathionyl-2-4-dinitrobenzene [extracellular]. MAR01899, encoded by SLC7A9 or SLCO1A2 or SLCO1B3.
- HCO3- [extracellular] + serotonin [cytosol] + S-glutathionyl-2-4-dinitrobenzene [extracellular] -> HCO3- [cytosol] + serotonin [extracellular] + S-glutathionyl-2-4-dinitrobenzene [cytosol]. (reversible), encoded by SLC7A9 or SLCO1A2 or SLCO1B3.
- HCO3- [cytosol] + noradrenaline [extracellular] + S-glutathionyl-ethacrynic acid [cytosol] -> HCO3- [extracellular] + noradrenaline [cytosol] + S-glutathionyl-ethacrynic acid [extracellular]. MAR01900, encoded by SLC7A9 or SLCO1A2 or SLCO1B3.
- HCO3- [extracellular] + serotonin [cytosol] + S-glutathionyl-ethacrynic acid [extracellular] -> HCO3- [cytosol] + serotonin [extracellular] + S-glutathionyl-ethacrynic acid [cytosol]. (reversible), encoded by SLC7A9 or SLCO1A2 or SLCO1B3.
- HCO3- [cytosol] + serotonin [extracellular] + S-glutathionyl-2-4-dinitrobenzene [cytosol] -> HCO3- [extracellular] + serotonin [cytosol] + S-glutathionyl-2-4-dinitrobenzene [extracellular]. MAR01902, encoded by SLC7A9 or SLCO1A2 or SLCO1B3.
- dopamine [cytosol] + glutathionyl-leukotriene C4 [extracellular] + HCO3- [extracellular] -> dopamine [extracellular] + glutathionyl-leukotriene C4 [cytosol] + HCO3- [cytosol]. (reversible), encoded by SLC7A9 or SLCO1A2 or SLCO1B3.
- dopamine [extracellular] + glutathionyl-leukotriene C4 [cytosol] + HCO3- [cytosol] -> dopamine [cytosol] + glutathionyl-leukotriene C4 [extracellular] + HCO3- [extracellular]. MAR01907, encoded by SLC7A9 or SLCO1A2 or SLCO1B3.
- ATP [cytosol] + dopamine [cytosol] + H2O [cytosol] -> ADP [cytosol] + dopamine [extracellular] + H+ [cytosol] + Pi [cytosol]. Secretion of Dopamine via Secretory Vesicle (ATP Driven) (EC 2.1.1.6), encoded by SLC18A1 or SLC18A2.
- dopamine [extracellular] + HCO3- [cytosol] + S-glutathionyl-2-4-dinitrobenzene [cytosol] -> dopamine [cytosol] + HCO3- [extracellular] + S-glutathionyl-2-4-dinitrobenzene [extracellular]. MAR01908, encoded by SLC7A9 or SLCO1A2 or SLCO1B3.
- dopamine [cytosol] + HCO3- [extracellular] + S-glutathionyl-2-4-dinitrobenzene [extracellular] -> dopamine [extracellular] + HCO3- [cytosol] + S-glutathionyl-2-4-dinitrobenzene [cytosol]. (reversible), encoded by SLC7A9 or SLCO1A2 or SLCO1B3.
- dopamine [extracellular] + HCO3- [cytosol] + S-glutathionyl-ethacrynic acid [cytosol] -> dopamine [cytosol] + HCO3- [extracellular] + S-glutathionyl-ethacrynic acid [extracellular]. MAR01909, encoded by SLC7A9 or SLCO1A2 or SLCO1B3.
- dopamine [cytosol] + HCO3- [extracellular] + S-glutathionyl-ethacrynic acid [extracellular] -> dopamine [extracellular] + HCO3- [cytosol] + S-glutathionyl-ethacrynic acid [cytosol]. (reversible), encoded by SLC7A9 or SLCO1A2 or SLCO1B3.
- dopamine [extracellular] + GSH [cytosol] + HCO3- [cytosol] -> dopamine [cytosol] + GSH [extracellular] + HCO3- [extracellular]. MAR06217, encoded by SLCO1A2 and SLCO1B3.
- dopamine [cytosol] + GSH [extracellular] + HCO3- [extracellular] -> dopamine [extracellular] + GSH [cytosol] + HCO3- [cytosol]. (reversible), encoded by SLCO1A2 and SLCO1B3.
- dopamine [cytosol] <-> dopamine [extracellular]. MAR06732, encoded by SLC22A2 or SLC22A3 or SLC29A4 or SLC22A1.
- dopamine [extracellular] + 2 Na+ [extracellular] -> dopamine [cytosol] + 2 Na+ [cytosol]. MAR06733, encoded by SLC6A2 or SLC6A3.
- 2 ATP [cytosol] + 3 dopamine [cytosol] + 2 H2O [cytosol] -> 2 ADP [cytosol] + 3 dopamine [extracellular] + 2 H+ [cytosol] + 2 Pi [cytosol]. MAR07636, encoded by SLC18A1 or SLC18A2.
- dopamine [extracellular] + Na+ [extracellular] -> dopamine [cytosol] + Na+ [cytosol]. MAR09614, encoded by SLC6A3.
- dopamine [cytosol] + H+ [inner mitochondria] -> dopamine [mitochondria] + H+ [mitochondria]. MAR07760, encoded by SLC29A4.
- dopamine [cytosol] <-> dopamine [Golgi apparatus]. MAR07761, encoded by SLC29A4.
- dopamine [cytosol] + H+ [cytosol] -> dopamine [extracellular] + H+ [extracellular]. Dopa Transport by Ent4 (reversible), encoded by SLC29A4.
- dopamine [extracellular] + H+ [extracellular] -> dopamine [cytosol] + H+ [cytosol]. Dopa Transport by Ent4, encoded by SLC29A4.
- ATP [cytosol] + GSH [cytosol] + H2O [cytosol] -> ADP [cytosol] + GSH [extracellular] + H+ [cytosol] + Pi [cytosol]. MAR05442, encoded by ABCC5.
- GSH [extracellular] + HCO3- [extracellular] + ursodeoxycholate [cytosol] -> GSH [cytosol] + HCO3- [cytosol] + ursodeoxycholate [extracellular]. (reversible), encoded by SLCO1A2 and SLCO1B3.
- GSH [cytosol] + HCO3- [cytosol] + lithocholate [extracellular] -> GSH [extracellular] + HCO3- [extracellular] + lithocholate [cytosol]. MAR06060, encoded by SLCO1A2 and SLCO1B3.
- GSH [extracellular] + HCO3- [extracellular] + tauroursodeoxycholate [cytosol] -> GSH [cytosol] + HCO3- [cytosol] + tauroursodeoxycholate [extracellular]. (reversible), encoded by SLCO1A2 and SLCO1B3.
- GSH [cytosol] + HCO3- [cytosol] + taurolithocholate [extracellular] -> GSH [extracellular] + HCO3- [extracellular] + taurolithocholate [cytosol]. MAR06061, encoded by SLCO1A2 and SLCO1B3.
- glycoursodeoxycholate [cytosol] + GSH [extracellular] + HCO3- [extracellular] -> glycoursodeoxycholate [extracellular] + GSH [cytosol] + HCO3- [cytosol]. (reversible), encoded by SLCO1A2 and SLCO1B3.
- glycoursodeoxycholate [extracellular] + 2 Na+ [extracellular] -> glycoursodeoxycholate [cytosol] + 2 Na+ [cytosol]. MAR05438, encoded by SLC10A1 or SLC10A2.
- glutathionyl-leukotriene C4 [extracellular] + glycoursodeoxycholate [cytosol] + HCO3- [extracellular] -> glutathionyl-leukotriene C4 [cytosol] + glycoursodeoxycholate [extracellular] + HCO3- [cytosol]. (reversible), encoded by SLCO1A2 and SLCO1B3.
- glutathionyl-leukotriene C4 [cytosol] + HCO3- [cytosol] + histamine [extracellular] -> glutathionyl-leukotriene C4 [extracellular] + HCO3- [extracellular] + histamine [cytosol]. MAR04433, encoded by SLCO1A2 and SLCO1B3.
- glutathionyl-leukotriene C4 [extracellular] + HCO3- [extracellular] + histamine [cytosol] -> glutathionyl-leukotriene C4 [cytosol] + HCO3- [cytosol] + histamine [extracellular]. (reversible), encoded by SLCO1A2 and SLCO1B3.
- ATP [cytosol] + glutathionyl-leukotriene C4 [cytosol] + H2O [cytosol] -> ADP [cytosol] + glutathionyl-leukotriene C4 [extracellular] + H+ [cytosol] + Pi [cytosol]. MAR05443, encoded by ABCC5.
- glutathionyl-leukotriene C4 [extracellular] + HCO3- [extracellular] + lithocholate [cytosol] -> glutathionyl-leukotriene C4 [cytosol] + HCO3- [cytosol] + lithocholate [extracellular]. (reversible), encoded by SLCO1A2 and SLCO1B3.
- glutathionyl-leukotriene C4 [cytosol] + HCO3- [cytosol] + lithocholate [extracellular] -> glutathionyl-leukotriene C4 [extracellular] + HCO3- [extracellular] + lithocholate [cytosol]. MAR06068, encoded by SLCO1A2 and SLCO1B3.
- glutathionyl-leukotriene C4 [extracellular] + HCO3- [extracellular] + taurolithocholate [cytosol] -> glutathionyl-leukotriene C4 [cytosol] + HCO3- [cytosol] + taurolithocholate [extracellular]. (reversible), encoded by SLCO1A2 and SLCO1B3.
- glutathionyl-leukotriene C4 [cytosol] + HCO3- [cytosol] + taurolithocholate [extracellular] -> glutathionyl-leukotriene C4 [extracellular] + HCO3- [extracellular] + taurolithocholate [cytosol]. MAR06071, encoded by SLCO1A2 and SLCO1B3.
- glutathionyl-leukotriene C4 [extracellular] + HCO3- [extracellular] + ursodeoxycholate [cytosol] -> glutathionyl-leukotriene C4 [cytosol] + HCO3- [cytosol] + ursodeoxycholate [extracellular]. (reversible), encoded by SLCO1A2 and SLCO1B3.
- glutathionyl-leukotriene C4 [cytosol] + glycolithocholate [extracellular] + HCO3- [cytosol] -> glutathionyl-leukotriene C4 [extracellular] + glycolithocholate [cytosol] + HCO3- [extracellular]. MAR06074, encoded by SLCO1A2 and SLCO1B3.
- glutathionyl-leukotriene C4 [extracellular] + HCO3- [extracellular] + tauroursodeoxycholate [cytosol] -> glutathionyl-leukotriene C4 [cytosol] + HCO3- [cytosol] + tauroursodeoxycholate [extracellular]. (reversible), encoded by SLCO1A2 and SLCO1B3.
- glutathionyl-leukotriene C4 [cytosol] + HCO3- [cytosol] + ursodeoxycholate [extracellular] -> glutathionyl-leukotriene C4 [extracellular] + HCO3- [extracellular] + ursodeoxycholate [cytosol]. MAR06077, encoded by SLCO1A2 and SLCO1B3.
- glutathionyl-leukotriene C4 [extracellular] + HCO3- [extracellular] + sulfoglycolithocholate [cytosol] -> glutathionyl-leukotriene C4 [cytosol] + HCO3- [cytosol] + sulfoglycolithocholate [extracellular]. (reversible), encoded by SLCO1A2 and SLCO1B3.
- glutathionyl-leukotriene C4 [cytosol] + HCO3- [cytosol] + tauroursodeoxycholate [extracellular] -> glutathionyl-leukotriene C4 [extracellular] + HCO3- [extracellular] + tauroursodeoxycholate [cytosol]. MAR06080, encoded by SLCO1A2 and SLCO1B3.
- glutathionyl-leukotriene C4 [extracellular] + HCO3- [extracellular] + sulfotaurolithocholate [cytosol] -> glutathionyl-leukotriene C4 [cytosol] + HCO3- [cytosol] + sulfotaurolithocholate [extracellular]. (reversible), encoded by SLCO1A2 and SLCO1B3.
- glutathionyl-leukotriene C4 [cytosol] + glycoursodeoxycholate [extracellular] + HCO3- [cytosol] -> glutathionyl-leukotriene C4 [extracellular] + glycoursodeoxycholate [cytosol] + HCO3- [extracellular]. MAR06083, encoded by SLCO1A2 and SLCO1B3.
- glutathionyl-leukotriene C4 [extracellular] + HCO3- [extracellular] + sulfochenodeoxycholate [cytosol] -> glutathionyl-leukotriene C4 [cytosol] + HCO3- [cytosol] + sulfochenodeoxycholate [extracellular]. (reversible), encoded by SLCO1A2 and SLCO1B3.
- glutathionyl-leukotriene C4 [cytosol] + HCO3- [cytosol] + sulfoglycolithocholate [extracellular] -> glutathionyl-leukotriene C4 [extracellular] + HCO3- [extracellular] + sulfoglycolithocholate [cytosol]. MAR06086, encoded by SLCO1A2 and SLCO1B3.
- bilirubin [cytosol] + glutathionyl-leukotriene C4 [extracellular] + HCO3- [extracellular] -> bilirubin [extracellular] + glutathionyl-leukotriene C4 [cytosol] + HCO3- [cytosol]. (reversible), encoded by SLCO1A2 and SLCO1B3.
- bilirubin [extracellular] + Na+ [extracellular] -> bilirubin [cytosol] + Na+ [cytosol]. MAR05005, encoded by CP.
- bilirubin [cytosol] <-> bilirubin [endoplasmic reticulum]. MAR04765, no gene assigned.
- bilirubin [endoplasmic reticulum] + Na+ [endoplasmic reticulum] -> bilirubin [cytosol] + Na+ [cytosol]. (reversible), encoded by CP.
- bilirubin [cytosol] + Na+ [cytosol] -> bilirubin [endoplasmic reticulum] + Na+ [endoplasmic reticulum]. MAR05004, encoded by CP.
- bilirubin [cytosol] + GSH [extracellular] + HCO3- [extracellular] -> bilirubin [extracellular] + GSH [cytosol] + HCO3- [cytosol]. (reversible), encoded by SLCO1A2 and SLCO1B3.
- bilirubin [extracellular] -> bilirubin [cytosol]. MAR05440, no gene assigned.
- bilirubin [cytosol] + HCO3- [extracellular] + S-glutathionyl-2-4-dinitrobenzene [extracellular] -> bilirubin [extracellular] + HCO3- [cytosol] + S-glutathionyl-2-4-dinitrobenzene [cytosol]. (reversible), encoded by SLCO1A2 and SLCO1B3.
- bilirubin [extracellular] + GSH [cytosol] + HCO3- [cytosol] -> bilirubin [cytosol] + GSH [extracellular] + HCO3- [extracellular]. MAR06095, encoded by SLCO1A2 and SLCO1B3.
- bilirubin [cytosol] + HCO3- [extracellular] + S-glutathionyl-ethacrynic acid [extracellular] -> bilirubin [extracellular] + HCO3- [cytosol] + S-glutathionyl-ethacrynic acid [cytosol]. (reversible), encoded by SLCO1A2 and SLCO1B3.
- bilirubin [extracellular] + glutathionyl-leukotriene C4 [cytosol] + HCO3- [cytosol] -> bilirubin [cytosol] + glutathionyl-leukotriene C4 [extracellular] + HCO3- [extracellular]. MAR06108, encoded by SLCO1A2 and SLCO1B3.
- glutathionyl-leukotriene C4 [extracellular] + HCO3- [extracellular] + thyroxine [cytosol] -> glutathionyl-leukotriene C4 [cytosol] + HCO3- [cytosol] + thyroxine [extracellular]. (reversible), encoded by SLCO1A2 and SLCO1B3.
- glutathionyl-leukotriene C4 [cytosol] + HCO3- [cytosol] + sulfotaurolithocholate [extracellular] -> glutathionyl-leukotriene C4 [extracellular] + HCO3- [extracellular] + sulfotaurolithocholate [cytosol]. MAR06089, encoded by SLCO1A2 and SLCO1B3.
- glutathionyl-leukotriene C4 [extracellular] + HCO3- [extracellular] + triiodothyronine [cytosol] -> glutathionyl-leukotriene C4 [cytosol] + HCO3- [cytosol] + triiodothyronine [extracellular]. (reversible), encoded by SLCO1A2 and SLCO1B3.
- glutathionyl-leukotriene C4 [cytosol] + HCO3- [cytosol] + sulfochenodeoxycholate [extracellular] -> glutathionyl-leukotriene C4 [extracellular] + HCO3- [extracellular] + sulfochenodeoxycholate [cytosol]. MAR06092, encoded by SLCO1A2 and SLCO1B3.
- glutathionyl-leukotriene C4 [extracellular] + HCO3- [extracellular] + reverse triiodthyronine [cytosol] -> glutathionyl-leukotriene C4 [cytosol] + HCO3- [cytosol] + reverse triiodthyronine [extracellular]. (reversible), encoded by SLCO1A2 and SLCO1B3.
- glutathionyl-leukotriene C4 [cytosol] + HCO3- [cytosol] + thyroxine [extracellular] -> glutathionyl-leukotriene C4 [extracellular] + HCO3- [extracellular] + thyroxine [cytosol]. MAR06111, encoded by SLCO1A2 and SLCO1B3.
- glutathionyl-leukotriene C4 [extracellular] + HCO3- [extracellular] + prostaglandin E2 [cytosol] -> glutathionyl-leukotriene C4 [cytosol] + HCO3- [cytosol] + prostaglandin E2 [extracellular]. (reversible), encoded by SLCO1A2 and SLCO1B3.
- glutathionyl-leukotriene C4 [cytosol] + HCO3- [cytosol] + triiodothyronine [extracellular] -> glutathionyl-leukotriene C4 [extracellular] + HCO3- [extracellular] + triiodothyronine [cytosol]. MAR06114, encoded by SLCO1A2 and SLCO1B3.
- arachidonate [cytosol] + glutathionyl-leukotriene C4 [extracellular] + HCO3- [extracellular] -> arachidonate [extracellular] + glutathionyl-leukotriene C4 [cytosol] + HCO3- [cytosol]. (reversible), encoded by SLCO1B1.
- arachidonate [extracellular] + glutathionyl-leukotriene C4 [cytosol] + HCO3- [cytosol] -> arachidonate [cytosol] + glutathionyl-leukotriene C4 [extracellular] + HCO3- [extracellular]. MAR06123, encoded by SLCO1B1.
- arachidonate [cytosol] + HCO3- [extracellular] + S-glutathionyl-2-4-dinitrobenzene [extracellular] -> arachidonate [extracellular] + HCO3- [cytosol] + S-glutathionyl-2-4-dinitrobenzene [cytosol]. (reversible), encoded by SLCO1B1.
- arachidonate [extracellular] + HCO3- [cytosol] + S-glutathionyl-2-4-dinitrobenzene [cytosol] -> arachidonate [cytosol] + HCO3- [extracellular] + S-glutathionyl-2-4-dinitrobenzene [extracellular]. MAR06124, encoded by SLCO1B1.
- arachidonate [cytosol] + HCO3- [extracellular] + S-glutathionyl-ethacrynic acid [extracellular] -> arachidonate [extracellular] + HCO3- [cytosol] + S-glutathionyl-ethacrynic acid [cytosol]. (reversible), encoded by SLCO1B1.
- arachidonate [extracellular] + HCO3- [cytosol] + S-glutathionyl-ethacrynic acid [cytosol] -> arachidonate [cytosol] + HCO3- [extracellular] + S-glutathionyl-ethacrynic acid [extracellular]. MAR06125, encoded by SLCO1B1.
- arachidonate [cytosol] + GSH [extracellular] + HCO3- [extracellular] -> arachidonate [extracellular] + GSH [cytosol] + HCO3- [cytosol]. (reversible), encoded by SLCO2A1.
- arachidonate [extracellular] + GSH [cytosol] + HCO3- [cytosol] -> arachidonate [cytosol] + GSH [extracellular] + HCO3- [extracellular]. MAR06218, encoded by SLCO2A1.
- GSH [extracellular] + HCO3- [extracellular] + sulfoglycolithocholate [cytosol] -> GSH [cytosol] + HCO3- [cytosol] + sulfoglycolithocholate [extracellular]. (reversible), encoded by SLCO1A2 and SLCO1B3.
- glycolithocholate [extracellular] + GSH [cytosol] + HCO3- [cytosol] -> glycolithocholate [cytosol] + GSH [extracellular] + HCO3- [extracellular]. MAR06062, encoded by SLCO1A2 and SLCO1B3.
- glycolithocholate [cytosol] + HCO3- [extracellular] + S-glutathionyl-2-4-dinitrobenzene [extracellular] -> glycolithocholate [extracellular] + HCO3- [cytosol] + S-glutathionyl-2-4-dinitrobenzene [cytosol]. (reversible), encoded by SLCO1A2 and SLCO1B3.
- glycolithocholate [extracellular] + HCO3- [cytosol] + S-glutathionyl-2-4-dinitrobenzene [cytosol] -> glycolithocholate [cytosol] + HCO3- [extracellular] + S-glutathionyl-2-4-dinitrobenzene [extracellular]. MAR06075, encoded by SLCO1A2 and SLCO1B3.
- glycolithocholate [cytosol] + HCO3- [extracellular] + S-glutathionyl-ethacrynic acid [extracellular] -> glycolithocholate [extracellular] + HCO3- [cytosol] + S-glutathionyl-ethacrynic acid [cytosol]. (reversible), encoded by SLCO1A2 and SLCO1B3.
- glycolithocholate [extracellular] + HCO3- [cytosol] + S-glutathionyl-ethacrynic acid [cytosol] -> glycolithocholate [cytosol] + HCO3- [extracellular] + S-glutathionyl-ethacrynic acid [extracellular]. MAR06076, encoded by SLCO1A2 and SLCO1B3.
- HCO3- [extracellular] + histamine [cytosol] + S-glutathionyl-2-4-dinitrobenzene [extracellular] -> HCO3- [cytosol] + histamine [extracellular] + S-glutathionyl-2-4-dinitrobenzene [cytosol]. (reversible), encoded by SLCO1A2 and SLCO1B3.
- HCO3- [cytosol] + serotonin [extracellular] + S-glutathionyl-ethacrynic acid [cytosol] -> HCO3- [extracellular] + serotonin [cytosol] + S-glutathionyl-ethacrynic acid [extracellular]. MAR01903, encoded by SLC7A9 or SLCO1A2 or SLCO1B3.
- HCO3- [extracellular] + histamine [cytosol] + S-glutathionyl-ethacrynic acid [extracellular] -> HCO3- [cytosol] + histamine [extracellular] + S-glutathionyl-ethacrynic acid [cytosol]. (reversible), encoded by SLCO1A2 and SLCO1B3.
- HCO3- [cytosol] + sulfate [extracellular] -> HCO3- [extracellular] + sulfate [cytosol]. MAR01914, encoded by SLC26A3 or SLC26A8 or SLC26A1 or SLC26A7 or SLC26A2 or SLC26A9 or SLC26A11.
- GSH [extracellular] + HCO3- [extracellular] + sulfotaurolithocholate [cytosol] -> GSH [cytosol] + HCO3- [cytosol] + sulfotaurolithocholate [extracellular]. (reversible), encoded by SLCO1A2 and SLCO1B3.
- GSH [cytosol] + HCO3- [cytosol] + ursodeoxycholate [extracellular] -> GSH [extracellular] + HCO3- [extracellular] + ursodeoxycholate [cytosol]. MAR06063, encoded by SLCO1A2 and SLCO1B3.
- GSH [extracellular] + HCO3- [extracellular] + thyroxine [cytosol] -> GSH [cytosol] + HCO3- [cytosol] + thyroxine [extracellular]. (reversible), encoded by SLCO1A2 and SLCO1B3.
- GSH [cytosol] + HCO3- [cytosol] + tauroursodeoxycholate [extracellular] -> GSH [extracellular] + HCO3- [extracellular] + tauroursodeoxycholate [cytosol]. MAR06064, encoded by SLCO1A2 and SLCO1B3.
- GSH [extracellular] + HCO3- [extracellular] + triiodothyronine [cytosol] -> GSH [cytosol] + HCO3- [cytosol] + triiodothyronine [extracellular]. (reversible), encoded by SLCO1A2 and SLCO1B3.
- glycoursodeoxycholate [extracellular] + GSH [cytosol] + HCO3- [cytosol] -> glycoursodeoxycholate [cytosol] + GSH [extracellular] + HCO3- [extracellular]. MAR06065, encoded by SLCO1A2 and SLCO1B3.
- glycoursodeoxycholate [cytosol] + HCO3- [extracellular] + S-glutathionyl-2-4-dinitrobenzene [extracellular] -> glycoursodeoxycholate [extracellular] + HCO3- [cytosol] + S-glutathionyl-2-4-dinitrobenzene [cytosol]. (reversible), encoded by SLCO1A2 and SLCO1B3.
- glycoursodeoxycholate [extracellular] + HCO3- [cytosol] + S-glutathionyl-2-4-dinitrobenzene [cytosol] -> glycoursodeoxycholate [cytosol] + HCO3- [extracellular] + S-glutathionyl-2-4-dinitrobenzene [extracellular]. MAR06084, encoded by SLCO1A2 and SLCO1B3.
- glycoursodeoxycholate [cytosol] + HCO3- [extracellular] + S-glutathionyl-ethacrynic acid [extracellular] -> glycoursodeoxycholate [extracellular] + HCO3- [cytosol] + S-glutathionyl-ethacrynic acid [cytosol]. (reversible), encoded by SLCO1A2 and SLCO1B3.
- glycoursodeoxycholate [extracellular] + HCO3- [cytosol] + S-glutathionyl-ethacrynic acid [cytosol] -> glycoursodeoxycholate [cytosol] + HCO3- [extracellular] + S-glutathionyl-ethacrynic acid [extracellular]. MAR06085, encoded by SLCO1A2 and SLCO1B3.
- ATP [cytosol] + glycoursodeoxycholate [cytosol] + H2O [cytosol] -> ADP [cytosol] + glycoursodeoxycholate [extracellular] + H+ [cytosol] + Pi [cytosol]. Transport of Bile Acid, Glycoursodeoxycholate, Active Transport, encoded by ABCB11 or ABCC3 or ABCC11.
- HCO3- [extracellular] + lithocholate [cytosol] + S-glutathionyl-2-4-dinitrobenzene [extracellular] -> HCO3- [cytosol] + lithocholate [extracellular] + S-glutathionyl-2-4-dinitrobenzene [cytosol]. (reversible), encoded by SLCO1A2 and SLCO1B3.
- HCO3- [cytosol] <-> HCO3- [mitochondria]. Free Diffusion, no gene assigned.
- HCO3- [cytosol] + histamine [extracellular] + S-glutathionyl-2-4-dinitrobenzene [cytosol] -> HCO3- [extracellular] + histamine [cytosol] + S-glutathionyl-2-4-dinitrobenzene [extracellular]. MAR04434, encoded by SLCO1A2 and SLCO1B3.
- HCO3- [extracellular] + lithocholate [cytosol] + S-glutathionyl-ethacrynic acid [extracellular] -> HCO3- [cytosol] + lithocholate [extracellular] + S-glutathionyl-ethacrynic acid [cytosol]. (reversible), encoded by SLCO1A2 and SLCO1B3.
- HCO3- [cytosol] + histamine [extracellular] + S-glutathionyl-ethacrynic acid [cytosol] -> HCO3- [extracellular] + histamine [cytosol] + S-glutathionyl-ethacrynic acid [extracellular]. MAR04435, encoded by SLCO1A2 and SLCO1B3.
- HCO3- [extracellular] + S-glutathionyl-2-4-dinitrobenzene [extracellular] + taurolithocholate [cytosol] -> HCO3- [cytosol] + S-glutathionyl-2-4-dinitrobenzene [cytosol] + taurolithocholate [extracellular]. (reversible), encoded by SLCO1A2 and SLCO1B3.
- 2 HCO3- [cytosol] + sulfate [extracellular] -> 2 HCO3- [extracellular] + sulfate [cytosol]. MAR04946, encoded by SLC26A3 or SLC26A8 or SLC26A1 or SLC26A7 or SLC26A2 or SLC26A9 or SLC26A11.
- HCO3- [extracellular] + S-glutathionyl-ethacrynic acid [extracellular] + taurolithocholate [cytosol] -> HCO3- [cytosol] + S-glutathionyl-ethacrynic acid [cytosol] + taurolithocholate [extracellular]. (reversible), encoded by SLCO1A2 and SLCO1B3.
- HCO3- [cytosol] + Na+ [cytosol] -> HCO3- [extracellular] + Na+ [extracellular]. MAR05432, encoded by SLC4A7.
- HCO3- [extracellular] + S-glutathionyl-2-4-dinitrobenzene [extracellular] + ursodeoxycholate [cytosol] -> HCO3- [cytosol] + S-glutathionyl-2-4-dinitrobenzene [cytosol] + ursodeoxycholate [extracellular]. (reversible), encoded by SLCO1A2 and SLCO1B3.
- HCO3- [cytosol] + 2 Na+ [cytosol] -> HCO3- [extracellular] + 2 Na+ [extracellular]. MAR05448, encoded by SLC4A4 or SLC4A5.
- HCO3- [extracellular] + S-glutathionyl-ethacrynic acid [extracellular] + ursodeoxycholate [cytosol] -> HCO3- [cytosol] + S-glutathionyl-ethacrynic acid [cytosol] + ursodeoxycholate [extracellular]. (reversible), encoded by SLCO1A2 and SLCO1B3.
- GSH [cytosol] + HCO3- [cytosol] + sulfoglycolithocholate [extracellular] -> GSH [extracellular] + HCO3- [extracellular] + sulfoglycolithocholate [cytosol]. MAR06066, encoded by SLCO1A2 and SLCO1B3.
- GSH [extracellular] + HCO3- [extracellular] + reverse triiodthyronine [cytosol] -> GSH [cytosol] + HCO3- [cytosol] + reverse triiodthyronine [extracellular]. (reversible), encoded by SLCO1A2 and SLCO1B3.
- GSH [cytosol] + HCO3- [cytosol] + sulfotaurolithocholate [extracellular] -> GSH [extracellular] + HCO3- [extracellular] + sulfotaurolithocholate [cytosol]. MAR06067, encoded by SLCO1A2 and SLCO1B3.
- GSH [extracellular] + HCO3- [extracellular] + prostaglandin E2 [cytosol] -> GSH [cytosol] + HCO3- [cytosol] + prostaglandin E2 [extracellular]. (reversible), encoded by SLCO1A2 and SLCO1B3.
- GSH [cytosol] + HCO3- [cytosol] + thyroxine [extracellular] -> GSH [extracellular] + HCO3- [extracellular] + thyroxine [cytosol]. MAR06097, encoded by SLCO1A2 and SLCO1B3.
- GSH [extracellular] + HCO3- [extracellular] + leukotriene C4 [cytosol] -> GSH [cytosol] + HCO3- [cytosol] + leukotriene C4 [extracellular]. (reversible), encoded by SLCO1B1.
- GSH [cytosol] + HCO3- [cytosol] + triiodothyronine [extracellular] -> GSH [extracellular] + HCO3- [extracellular] + triiodothyronine [cytosol]. MAR06099, encoded by SLCO1A2 and SLCO1B3.
- bilirubin-bisglucuronoside [cytosol] + GSH [extracellular] + HCO3- [extracellular] -> bilirubin-bisglucuronoside [extracellular] + GSH [cytosol] + HCO3- [cytosol]. (reversible), encoded by SLCO1B1.
- bilirubin-bisglucuronoside [extracellular] + GSH [cytosol] + HCO3- [cytosol] -> bilirubin-bisglucuronoside [cytosol] + GSH [extracellular] + HCO3- [extracellular]. MAR06104, encoded by SLCO1B1.
- bilirubin-bisglucuronoside [cytosol] <-> bilirubin-bisglucuronoside [endoplasmic reticulum]. Glucuronidated Compound Transport, no gene assigned.
- ATP [endoplasmic reticulum] + bilirubin-bisglucuronoside [endoplasmic reticulum] + H2O [endoplasmic reticulum] -> ADP [endoplasmic reticulum] + bilirubin-bisglucuronoside [extracellular] + H+ [endoplasmic reticulum] + Pi [endoplasmic reticulum]. MAR01895, encoded by ABCC2 or ABCC1 or ABCC3.
- bilirubin-bisglucuronoside [extracellular] + glutathionyl-leukotriene C4 [cytosol] + HCO3- [cytosol] -> bilirubin-bisglucuronoside [cytosol] + glutathionyl-leukotriene C4 [extracellular] + HCO3- [extracellular]. MAR06136, encoded by SLCO1B1.
- ATP [cytosol] + bilirubin-bisglucuronoside [cytosol] + H2O [cytosol] -> ADP [cytosol] + bilirubin-bisglucuronoside [extracellular] + H+ [cytosol] + Pi [cytosol]. MAR01896, encoded by ABCC2 or ABCC1 or ABCC3.
- bilirubin-bisglucuronoside [extracellular] + HCO3- [cytosol] + S-glutathionyl-2-4-dinitrobenzene [cytosol] -> bilirubin-bisglucuronoside [cytosol] + HCO3- [extracellular] + S-glutathionyl-2-4-dinitrobenzene [extracellular]. MAR06137, encoded by SLCO1B1.
- bilirubin-bisglucuronoside [cytosol] + glutathionyl-leukotriene C4 [extracellular] + HCO3- [extracellular] -> bilirubin-bisglucuronoside [extracellular] + glutathionyl-leukotriene C4 [cytosol] + HCO3- [cytosol]. (reversible), encoded by SLCO1B1.
- bilirubin-bisglucuronoside [extracellular] + HCO3- [cytosol] + S-glutathionyl-ethacrynic acid [cytosol] -> bilirubin-bisglucuronoside [cytosol] + HCO3- [extracellular] + S-glutathionyl-ethacrynic acid [extracellular]. MAR06138, encoded by SLCO1B1.
- bilirubin-bisglucuronoside [cytosol] + HCO3- [extracellular] + S-glutathionyl-2-4-dinitrobenzene [extracellular] -> bilirubin-bisglucuronoside [extracellular] + HCO3- [cytosol] + S-glutathionyl-2-4-dinitrobenzene [cytosol]. (reversible), encoded by SLCO1B1.
- bilirubin-bisglucuronoside [cytosol] <-> bilirubin-bisglucuronoside [extracellular]. MAR06250, encoded by SLC22A10.

Subsystem: Transport